One subsystem of Path2Models BMID000000140578, a genome-scale metabolic model of Mycobacterium sp. (strain Spyr1): 1 reaction and 1 gene.
The model assigns no subsystems; reactions are grouped by the KEGG pathway of their KEGG reaction, so a group may be only a fragment of its pathway. Arrows are two-way because the pipeline did not curate directions.

1. sedoheptulose-7-phosphate:D-glyceraldehyde-3-phosphate glycolaldehydetransferase, EC 2.2.1.-, 2.2.1.1
   sedoheptulose 7-phosphate(2-) + 1-deoxy-1-imino-D-erythrose 4-phosphate ⇌ 3-amino-3-deoxy-D-fructose 6-phosphate + D-ribose 5-phosphate  (intracellular)
   Genes: Mspyr1_30350
   KEGG R06590

Subsystem: Biosynthesis of ansamycins